1262832.0 (lanl/friendlyNets): Glycolysis / Gluconeogenesis
Organism: Clostridium sp. CAG:7
13 reactions and 19 genes.
The model file names no subsystems; reactions are grouped by the subsystem or pathway that their identifiers have in BiGG, VMH, KEGG or MetaCyc, so a group may be only a fragment of its pathway.

1. ATP:oxaloacetate carboxy-lyase (transphosphorylating;phosphoenolpyruvate-forming), EC 4.1.1.49
   Oxaloacetate + ATP -> CO2 + Phosphoenolpyruvate + ADP  (cytosol)
   Genes: CCY39542.1

2. 2-phospho-D-glycerate hydro-lyase (phosphoenolpyruvate-forming), EC 4.2.1.11
   2-Phospho-D-glycerate <-> H2O + Phosphoenolpyruvate  (cytosol)
   Genes: CCY43501.1

3. D-Glyceraldehyde-3-phosphate:NAD+ oxidoreductase(phosphorylating), EC 1.2.1.12, 1.2.1.59
   NAD + Phosphate + Glyceraldehyde3-phosphate <-> 1,3-Bisphospho-D-glycerate + NADH + H+  (cytosol)
   Genes: CCY44010.1

4. ATP:3-phospho-D-glycerate 1-phosphotransferase, EC 2.7.2.3
   ATP + 3-Phosphoglycerate <-> ADP + 1,3-Bisphospho-D-glycerate  (cytosol)
   Genes: CCY44009.1

5. beta-D-Glucose 6-phosphate ketol-isomerase, EC 5.3.1.9
   beta-D-Glucose 6-phosphate <-> D-fructose-6-phosphate  (cytosol)
   Genes: CCY43602.1

6. (S)-Lactate:NAD+ oxidoreductase, EC 1.1.1.27
   NAD + L-Lactate <-> NADH + Pyruvate + H+  (cytosol)
   Genes: CCY39725.1

7. ATP:pyruvate 2-O-phosphotransferase, EC 2.7.1.40
   ATP + Pyruvate -> ADP + Phosphoenolpyruvate + H+  (cytosol)
   Genes: CCY44683.1 or CCY44682.1

8. pyruvate:thiamin diphosphate acetaldehydetransferase (decarboxylating), EC 1.2.4.1, 2.2.1.6, 4.1.1.1
   Pyruvate + TPP + H+ -> 2-Hydroxyethyl-ThPP + CO2  (cytosol)
   Genes: CCY41715.1 and CCY43372.1

9. D-glyceraldehyde-3-phosphate aldose-ketose-isomerase, EC 5.3.1.1
   Glyceraldehyde3-phosphate <-> Glycerone-phosphate  (cytosol)
   Genes: CCY44008.1

10. 2-Phospho-D-glycerate 2,3-phosphomutase, EC 5.4.2.1, 5.4.2.11, 5.4.2.12
   2-Phospho-D-glycerate <-> 3-Phosphoglycerate  (cytosol)
   Genes: CCY44007.1 or CCY39519.1

11. Ethanol:NAD+ oxidoreductase, EC 1.1.1.1, 1.1.1.71
   Ethanol + NAD <-> NADH + H+ + Acetaldehyde  (cytosol)
   Genes: CCY43294.1 or CCY40695.1 or CCY41232.1 or CCY43654.1

12. Acetaldehyde:NADP+ oxidoreductase, EC 1.2.1.3, 1.2.1.4, 1.2.1.5
   H2O + NADP + Acetaldehyde <-> NADPH + Acetate + 2 H+  (cytosol)
   Genes: CCY40696.1

13. D-glucose 1-epimerase, EC 5.1.3.3
   D-Glucose <-> beta-D-Glucose  (cytosol)
   Genes: CCY41171.1

Genes: CCY39542.1, CCY44683.1, CCY44682.1, CCY44010.1, CCY43602.1, CCY39725.1, CCY44008.1, CCY44009.1, CCY44007.1, CCY39519.1, CCY43294.1, CCY40695.1, CCY41232.1, CCY43654.1, CCY41715.1, CCY43372.1, CCY43501.1, CCY40696.1, CCY41171.1